One subsystem of ModelinRefCondition_sqdg184_6_9_12_15_c (bgoli/cbmpy-dev), a genome-scale metabolic model of an organism or community that the file does not name: 16 reactions.
The model file names no subsystems; reactions are grouped by the subsystem or pathway that their identifiers have in BiGG, VMH, KEGG or MetaCyc, so a group may be only a fragment of its pathway.

1. ATP synthase (four protons for one ATP) (periplasm), EC 3.6.3.14
   3 ADP [cytosol] + 3 Phosphate [cytosol] + 14 H+ [periplasm] => 3 ATP [cytosol] + 11 H+ [cytosol] + 3 H2O [cytosol]

2. NAD(P)H dehydrogenase (plastoquinone-8 & 3 protons) (tilacoide)
   4 H+ [cytosol] + NADPH [cytosol] + Plastoquinone [thylakoid lumen] => NADP+ [cytosol] + 3 H+ [thylakoid lumen] + Plastoquinol [thylakoid lumen]

3. NAD transhydrogenase, EC 1.6.1.1, 1.6.1.2, 1.6.1.3
   NAD+ + NADPH => NADH + NADP+  (cytosol)

4. thioredoxin reductase (NADPH), EC 1.6.4.5, 1.8.1.9
   H+ + NADPH + Oxidized thioredoxin => NADP+ + Reduced thioredoxin  (cytosol)

5. NAD(P)H dehydrogenase (plastoquinone-8 & 3 protons) (tilacoide)
   4 H+ [cytosol] + NADH [cytosol] + Plastoquinone [thylakoid lumen] => NAD+ [cytosol] + 3 H+ [thylakoid lumen] + Plastoquinol [thylakoid lumen]

6. Succinate dehyrdogenase
   Ubiquinone-8 [cytosol] + FADH2 [extracellular space] <=> Ubiquinol-8 [cytosol] + FAD [cytosol]

7. ATP synthetase(u)
   3 ADP [cytosol] + 3 Phosphate [cytosol] + 14 H+ [thylakoid lumen] => 3 ATP [cytosol] + 11 H+ [cytosol] + 3 H2O [cytosol]

8. NADH dehydrogenase 2 (plastoquinone-8) (tilacoide)
   H+ [cytosol] + NADH [cytosol] + Plastoquinone [thylakoid lumen] => NAD+ [cytosol] + Plastoquinol [thylakoid lumen]

9. NADH dehydrogenase (ubiquinone-8 )
   H+ + NADH + Ubiquinone-8 => NAD+ + Ubiquinol-8  (cytosol)

10. NAD(P)H dehydrogenase (plastoquinone-8 & 3 protons) (periplasm)
   4 H+ [cytosol] + NADPH [cytosol] + Plastoquinone [periplasm] => NADP+ [cytosol] + 3 H+ [periplasm] + Plastoquinol [periplasm]

11. cytochrome b6/f complex periplasm
   2 H+ [cytosol] + Plastoquinol [periplasm] + 2 Ferricytochrome c6 [periplasm] => 4 H+ [periplasm] + Plastoquinone [periplasm] + 2 Ferrocytochrome c6 [periplasm]

12. cytochrome c oxidase, synechocystis (2 protons)
   4 H+ [cytosol] + 2 Ferrocytochrome c6 [periplasm] + 0.5 O2 [periplasm] => 2 H+ [periplasm] + 2 Ferricytochrome c6 [periplasm] + H2O [periplasm]

13. NAD(P)H dehydrogenase (plastoquinone-8 & 3 protons) (periplasm)
   4 H+ [cytosol] + NADH [cytosol] + Plastoquinone [periplasm] => NAD+ [cytosol] + 3 H+ [periplasm] + Plastoquinol [periplasm]

14. cytochrome oxidase bd (plastocianine-8_ 2 protons) (periplasm)
   Plastoquinol + 0.5 O2 => Plastoquinone + H2O  (periplasm)

15. cytochrome b6/f complex periplasm
   2 H+ [cytosol] + 2 Plastocyanin(Cu2+) [periplasm] + Plastoquinol [periplasm] => 4 H+ [periplasm] + 2 Plastocyanin(Cu+) [periplasm] + Plastoquinone [periplasm]

16. cytochrome c oxidase, synechocystis (2 protons periplasm)
   4 H+ [cytosol] + 2 Plastocyanin(Cu+) [periplasm] + 0.5 O2 [periplasm] => 2 H+ [periplasm] + 2 Plastocyanin(Cu2+) [periplasm] + H2O [periplasm]

Subsystem: Oxidative Phosphorylation